Metabolic pathways - Herbaspirillum hiltneri (part 8 of 8)
KEGG pathway hht01100
Organism: Herbaspirillum hiltneri (Prokaryotes > Bacteria > Betaproteobacteria > Herbaspirillum)
Projected from a reference pathway through KEGG orthologs, so not all of it need apply to this organism.

## Further reactions
  Glutathione <=> R-S-Glutathione. RX + Glutathione <=> Halide + R-S-Glutathione (R03522, EC 2.5.1.18). Catalysed by glutathione S-transferase: F506_02995, F506_04585, F506_05945, F506_06495, F506_06725, F506_07750, F506_14145, F506_16080, F506_19265, F506_22240.
  R-S-Glutathione <=> R-S-Cysteinylglycine. R-S-Glutathione + H2O <=> R-S-Cysteinylglycine + L-Glutamate (R03916, EC 2.3.2.2). Catalysed by gamma-glutamyltranspeptidase / glutathione hydrolase: F506_00160, ggt.
  R-S-Cysteinylglycine <=> S-Substituted L-cysteine. R-S-Cysteinylglycine + H2O <=> S-Substituted L-cysteine + Glycine (R04951, EC 3.4.11.1, 3.4.11.2). Catalysed by leucyl aminopeptidase: F506_15130; aminopeptidase N: pepN.
  Glutathione disulfide <=> Glutathione. 2 Glutathione + NADP+ <=> Glutathione disulfide + NADPH + H+ (R00115, EC 1.8.1.7). Catalysed by glutathione reductase (NADPH): F506_08550.
  Glutathione <=> 5-Oxoproline + Cys-Gly. Glutathione <=> Cys-Gly + 5-Oxoproline (R11861, EC 4.3.2.7). Catalysed by glutathione-specific gamma-glutamylcyclotransferase: F506_18040.
  Glutathione disulfide <=> Glutathione. Hydrogen peroxide + 2 Glutathione <=> Glutathione disulfide + 2 H2O (R00274, EC 1.11.1.9). Catalysed by glutathione peroxidase: F506_05870.
  Glutathione disulfide <=> Glutathione. 2 Glutathione + ROOH <=> Glutathione disulfide + H2O + ROH (R12578, EC 1.11.1.27). Catalysed by glutaredoxin/glutathione-dependent peroxiredoxin: F506_00555.
  L-Fuculose 1-phosphate <=> Glycerone phosphate. L-Fuculose 1-phosphate <=> Glycerone phosphate + (S)-Lactaldehyde (R02262, EC 4.1.2.17). Catalysed by L-fuculose-phosphate aldolase: F506_08415, F506_20305.
  L-Fucose <=> L-Fucono-1,5-lactone. L-Fucose + NAD+ <=> L-Fucono-1,5-lactone + NADH + H+ (R08926, EC 1.1.1.122). Catalysed by D-threo-aldose 1-dehydrogenase: F506_17965.
  L-Fucono-1,5-lactone <=> L-Fuconate. L-Fucono-1,5-lactone + H2O <=> L-Fuconate (R10689, EC 3.1.1.120). Catalysed by L-fucono-1,5-lactonase: F506_01445.
  Nitroalkane <=> Nitrite. Ethylnitronate + Oxygen + Reduced FMN <=> Acetaldehyde + Nitrite + FMN + H2O (R00025, EC 1.13.12.16). Catalysed by nitronate monooxygenase: F506_09060, F506_19225.
  Peptide <=> L-Proline. Peptide + H2O <=> L-Proline + Peptide (R00135, EC 3.4.11.5). Catalysed by proline iminopeptidase: F506_12925.
  (R)-Malate <=> Pyruvate. (R)-Malate + NAD+ <=> Pyruvate + CO2 + NADH + H+ (R00215, EC 1.1.1.83). Catalysed by tartrate dehydrogenase/decarboxylase / D-malate dehydrogenase: F506_17340.
  4-Hydroxy-2-oxoglutarate <=> Glyoxylate. 4-Hydroxy-2-oxoglutarate <=> Pyruvate + Glyoxylate (R00470, EC 4.1.3.42). Catalysed by 2-dehydro-3-deoxyphosphogluconate aldolase / (4S)-4-hydroxy-2-oxoglutarate aldolase: F506_20910.
  L-Asparagine <=> L-Aspartate. L-Asparagine + H2O <=> L-Aspartate + Ammonia (R00485, EC 3.5.1.1, 3.5.1.38). Catalysed by L-asparaginase: F506_01740, F506_02825, F506_16440; glutamin-(asparagin-)ase: F506_08165; L-asparaginase / beta-aspartyl-peptidase: F506_17495.
  Formamide <=> Ammonia. Formamide + H2O <=> Formate + Ammonia (R00524, EC 3.5.1.49). Catalysed by formamidase: F506_04845.
  Nitrile <=> Ammonia. Nitrile + 2 H2O <=> Carboxylate + Ammonia (R00540, EC 3.5.5.1). Catalysed by nitrilase: F506_05350.
  ITP <=> IMP. ITP + H2O <=> IMP + Diphosphate (R00720, EC 3.6.1.66). Catalysed by XTP/dITP diphosphohydrolase: F506_16230.
  ITP <=> IDP. ATP + IDP <=> ADP + ITP (R00722, EC 2.7.4.6). Catalysed by nucleoside-diphosphate kinase: F506_10905.
  Ethanol <=> Acetaldehyde. Ethanol + NAD+ <=> Acetaldehyde + NADH + H+ (R00754, EC 1.1.1.1). Catalysed by S-(hydroxymethyl)glutathione dehydrogenase / alcohol dehydrogenase: F506_15950; alcohol dehydrogenase, propanol-preferring: F506_13000.
  Mannitol <=> D-Fructose. Mannitol + NAD+ <=> D-Fructose + NADH + H+ (R00868, EC 1.1.1.11). Catalysed by D-arabinitol 4-dehydrogenase: F506_01060.
  D-Ribose <=> D-Ribose 5-phosphate. ATP + D-Ribose <=> ADP + D-Ribose 5-phosphate (R01051, EC 2.7.1.15). Catalysed by ribokinase: F506_18385.
  ADP-ribose <=> D-Ribose 5-phosphate. ADP-ribose + H2O <=> AMP + D-Ribose 5-phosphate (R01054, EC 3.6.1.13, 3.6.1.-). Catalysed by ADP-ribose diphosphatase: F506_16600.
  O-Acetyl-L-homoserine <=> L-Homocysteine. O-Acetyl-L-homoserine + Hydrogen sulfide <=> L-Homocysteine + Acetate (R01287, EC 2.5.1.49). Catalysed by O-acetylhomoserine (thiol)-lyase: F506_08695.
  Acyl-[acyl-carrier protein] <=> trans-2,3-Dehydroacyl-[acyl-carrier protein]. Acyl-[acyl-carrier protein] + NADP+ <=> trans-2,3-Dehydroacyl-[acyl-carrier protein] + NADPH + H+ (R01404, EC 1.3.1.10). Catalysed by enoyl-[acyl-carrier protein] reductase I: F506_18465.
  5-Methylcytosine <=> Thymine. 5-Methylcytosine + H2O <=> Thymine + Ammonia (R01411, EC 3.5.4.1). Catalysed by cytosine/creatinine deaminase: F506_11480.
  D-Xylose <=> D-Xylonolactone. D-Xylose + NAD+ <=> D-Xylonolactone + NADH + H+ (R01429, EC 1.1.1.175). Catalysed by D-xylose 1-dehydrogenase: F506_05385, F506_07315.
  D-Xylonolactone <=> D-Xylonate. D-Xylonolactone + H2O <=> D-Xylonate (R02427, EC 3.1.1.110). Catalysed by xylono-1,5-lactonase: F506_05380.
  D-Xylonate <=> 2-Dehydro-3-deoxy-D-xylonate. D-Xylonate <=> 2-Dehydro-3-deoxy-D-xylonate + H2O (R02429, EC 4.2.1.82). Catalysed by xylonate dehydratase: F506_05375.
  Cob(I)alamin <=> Cobamide coenzyme. ATP + Cob(I)alamin <=> Triphosphate + Cobamide coenzyme (R01492, EC 2.5.1.17). Catalysed by cob(I)alamin adenosyltransferase: F506_02310; cob(I)alamin adenosyltransferase: F506_13795.
  Deoxycytidine <=> dCMP. dCMP + H2O <=> Deoxycytidine + Orthophosphate (R01664, EC 3.1.3.5). Catalysed by 5'-nucleotidase: F506_03170; 5'/3'-nucleotidase: F506_10875.
  Pyridoxal <=> Pyridoxine. Pyridoxine + NADP+ <=> Pyridoxal + NADPH + H+ (R01708, EC 1.1.1.65). Catalysed by pyridoxine 4-dehydrogenase: F506_04245.
  Pyridoxal <=> Pyridoxamine. Pyridoxamine + H2O + Oxygen <=> Pyridoxal + Ammonia + Hydrogen peroxide (R01710, EC 1.4.3.5). Catalysed by pyridoxamine 5'-phosphate oxidase: F506_06700, F506_16510.
  Pyridoxal <=> Pyridoxine. Pyridoxine + Oxygen <=> Pyridoxal + Hydrogen peroxide (R01711, EC 1.4.3.5). Catalysed by pyridoxamine 5'-phosphate oxidase: F506_06700, F506_16510.
  (R)-S-Lactoylglutathione <=> (R)-Lactate. (R)-S-Lactoylglutathione + H2O <=> Glutathione + (R)-Lactate (R01736, EC 3.1.2.6). Catalysed by hydroxyacylglutathione hydrolase: F506_18355.
  2-Keto-D-gluconic acid <=> D-Gluconic acid. D-Gluconic acid + NADP+ <=> 2-Keto-D-gluconic acid + NADPH + H+ (R01739, EC 1.1.1.215). Catalysed by glyoxylate/hydroxypyruvate/2-ketogluconate reductase: F506_14555, F506_17185.
  2-Keto-D-gluconic acid <=> D-Gluconic acid. D-Gluconic acid + FAD <=> 2-Keto-D-gluconic acid + FADH2 (R01741, EC 1.1.99.3). Catalysed by gluconate 2-dehydrogenase alpha chain: F506_04115, F506_17270; gluconate 2-dehydrogenase gamma chain: F506_04120, F506_17265; gluconate 2-dehydrogenase (acceptor) , cytochrome c subunit: F506_04110.
  O-Acetyl-L-homoserine <=> L-Homoserine. Acetyl-CoA + L-Homoserine <=> CoA + O-Acetyl-L-homoserine (R01776, EC 2.3.1.31). Catalysed by homoserine O-acetyltransferase/O-succinyltransferase: F506_16595, F506_19770, metX.
  D-Glucosamine <=> D-Glucosamine 6-phosphate. ATP + D-Glucosamine <=> ADP + D-Glucosamine 6-phosphate (R01961, EC 2.7.1.8). Catalysed by glucosamine kinase: F506_13515.
  O-Acetyl-L-homoserine <=> L-Homocysteine. O-Acetyl-L-homoserine + Thiosulfate + Thioredoxin + H+ <=> L-Homocysteine + Sulfite + Thioredoxin disulfide + Acetate (R02026). Catalysed by O-acetylhomoserine (thiol)-lyase: F506_08695.
  Imidazole-4-acetaldehyde <=> Imidazole-4-acetate. Imidazole-4-acetaldehyde + NAD+ + H2O <=> Imidazole-4-acetate + NADH + H+ (R04065, EC 1.2.1.3). Catalysed by aldehyde dehydrogenase (NAD+): F506_12335, F506_16155, F506_21210.
  Nicotinamide-beta-riboside <=> Nicotinamide D-ribonucleotide. Nicotinamide D-ribonucleotide + H2O <=> Nicotinamide-beta-riboside + Orthophosphate (R02323, EC 3.1.3.5). Catalysed by 5'-nucleotidase: F506_03170; 5'/3'-nucleotidase: F506_10875.
  Nicotinamide D-ribonucleotide <=> NAD+. ATP + Nicotinamide D-ribonucleotide <=> Diphosphate + NAD+ (R00137, EC 2.7.7.18). Catalysed by nicotinate-nucleotide adenylyltransferase: F506_07490.
  Nicotinamide D-ribonucleotide <=> Nicotinate D-ribonucleotide. Nicotinamide D-ribonucleotide + H2O <=> Nicotinate D-ribonucleotide + Ammonia (R02322, EC 3.5.1.42). Catalysed by nicotinamide-nucleotide amidase: F506_18215.
  2-Dehydro-3-deoxy-L-rhamnonate <=> 2,4-Diketo-3-deoxy-L-fuconate. 2-Dehydro-3-deoxy-L-rhamnonate + NAD+ <=> 2,4-Diketo-3-deoxy-L-fuconate + NADH + H+ (R11339, EC 1.1.1.401). Catalysed by 2-dehydro-3-deoxy-L-rhamnonate dehydrogenase (NAD+): F506_05085, F506_06205.
  2,4-Diketo-3-deoxy-L-fuconate <=> (S)-Lactate. 2,4-Diketo-3-deoxy-L-fuconate + H2O <=> (S)-Lactate + Pyruvate (R10691, EC 3.7.1.26). Catalysed by 2,4-didehydro-3-deoxy-L-rhamnonate hydrolase: F506_05090.
  Deoxyuridine <=> dUMP. dUMP + H2O <=> Deoxyuridine + Orthophosphate (R02102, EC 3.1.3.5). Catalysed by 5'-nucleotidase: F506_03170; 5'/3'-nucleotidase: F506_10875.
  (R)-S-Lactoylglutathione <=> Methylglyoxal. (R)-S-Lactoylglutathione <=> Glutathione + Methylglyoxal (R02530, EC 4.4.1.5). Catalysed by lactoylglutathione lyase: F506_06850.
  beta-D-Fructose 6-phosphate <=> alpha-D-Glucose 6-phosphate. alpha-D-Glucose 6-phosphate <=> beta-D-Fructose 6-phosphate (R02740, EC 5.3.1.9). Catalysed by glucose-6-phosphate isomerase: F506_20920.
  2-Deoxy-D-ribose 5-phosphate <=> Deoxyribose. 2-Deoxy-D-ribose 5-phosphate + ADP <=> Deoxyribose + ATP (R02750, EC 2.7.1.15). Catalysed by ribokinase: F506_18385.
  3-Oxoacyl-[acyl-carrier protein] <=> (3R)-3-Hydroxyacyl-[acyl-carrier protein]. (3R)-3-Hydroxyacyl-[acyl-carrier protein] + NADP+ <=> 3-Oxoacyl-[acyl-carrier protein] + NADPH + H+ (R02767, EC 1.1.1.100). Catalysed by 3-oxoacyl-[acyl-carrier protein] reductase: F506_01525, F506_01920, F506_02660, F506_03950, F506_08490, fabG, F506_16035, F506_22195.
  (3R)-3-Hydroxyacyl-[acyl-carrier protein] <=> trans-2,3-Dehydroacyl-[acyl-carrier protein]. (3R)-3-Hydroxyacyl-[acyl-carrier protein] <=> trans-2,3-Dehydroacyl-[acyl-carrier protein] + H2O (R10208, EC 4.2.1.59). Catalysed by 3-hydroxyacyl-[acyl-carrier-protein] dehydratase: fabZ.
  UDP-N-acetylmuramoyl-L-alanine <=> UDP-N-acetylmuramoyl-L-alanyl-D-glutamate. ATP + UDP-N-acetylmuramoyl-L-alanine + D-Glutamate <=> ADP + Orthophosphate + UDP-N-acetylmuramoyl-L-alanyl-D-glutamate (R02783, EC 6.3.2.9). Catalysed by UDP-N-acetylmuramoylalanine--D-glutamate ligase: F506_00515.
  UDP-N-acetylmuramoyl-L-alanyl-gamma-D-glutamyl-L-lysine <=> UDPMurNAc(oyl-L-Ala-D-gamma-Glu-L-Lys-D-Ala-D-Ala). ATP + UDP-N-acetylmuramoyl-L-alanyl-gamma-D-glutamyl-L-lysine + D-Alanyl-D-alanine <=> ADP + Orthophosphate + UDPMurNAc(oyl-L-Ala-D-gamma-Glu-L-Lys-D-Ala-D-Ala) (R04573, EC 6.3.2.10). Catalysed by UDP-N-acetylmuramoyl-tripeptide--D-alanyl-D-alanine ligase: F506_00505.
  UDPMurNAc(oyl-L-Ala-D-gamma-Glu-L-Lys-D-Ala-D-Ala) <=> MurAc(oyl-L-Ala-D-gamma-Glu-L-Lys-D-Ala-D-Ala)-diphospho-undecaprenol. UDPMurNAc(oyl-L-Ala-D-gamma-Glu-L-Lys-D-Ala-D-Ala) + di-trans,poly-cis-Undecaprenyl phosphate <=> UMP + MurAc(oyl-L-Ala-D-gamma-Glu-L-Lys-D-Ala-D-Ala)-diphospho-undecaprenol (R05629, EC 2.7.8.13). Catalysed by phospho-N-acetylmuramoyl-pentapeptide-transferase: F506_00510.
  MurAc(oyl-L-Ala-D-gamma-Glu-L-Lys-D-Ala-D-Ala)-diphospho-undecaprenol <=> Undecaprenyl-diphospho-N-acetylmuramoyl-(N-acetylglucosamine)-L-alanyl-gamma-D-glutamyl-L-lysyl-D-alanyl-D-alanine. MurAc(oyl-L-Ala-D-gamma-Glu-L-Lys-D-Ala-D-Ala)-diphospho-undecaprenol + UDP-N-acetyl-alpha-D-glucosamine <=> Undecaprenyl-diphospho-N-acetylmuramoyl-(N-acetylglucosamine)-L-alanyl-gamma-D-glutamyl-L-lysyl-D-alanyl-D-alanine + UDP (R05662, EC 2.4.1.227). Catalysed by UDP-N-acetylglucosamine--N-acetylmuramyl-(pentapeptide) pyrophosphoryl-undecaprenol N-acetylglucosamine transferase: F506_00525.
  XTP <=> Xanthosine 5'-phosphate. XTP + H2O <=> Xanthosine 5'-phosphate + Diphosphate (R02720, EC 3.6.1.66). Catalysed by XTP/dITP diphosphohydrolase: F506_16230.
  Pantetheine <=> Pantetheine 4'-phosphate. ATP + Pantetheine <=> ADP + Pantetheine 4'-phosphate (R02971, EC 2.7.1.33). Catalysed by type III pantothenate kinase: F506_02895.
  UDP-N-acetylmuramoyl-L-alanine <=> UDP-N-acetylmuramate. ATP + UDP-N-acetylmuramate + L-Alanine <=> ADP + Orthophosphate + UDP-N-acetylmuramoyl-L-alanine (R03193, EC 6.3.2.8). Catalysed by UDP-N-acetylmuramate--alanine ligase: murC (F506_00530).
  4-Trimethylammoniobutanal <=> 4-Trimethylammoniobutanoate. 4-Trimethylammoniobutanal + NAD+ + H2O <=> 4-Trimethylammoniobutanoate + NADH + H+ (R03283, EC 1.2.1.3). Catalysed by aldehyde dehydrogenase (NAD+): F506_12335, F506_16155, F506_21210.
  3'-AMP <=> Adenosine. 3'-AMP + H2O <=> Adenosine + Orthophosphate (R01562, EC 3.1.3.6). Catalysed by 5'/3'-nucleotidase: F506_10875.
  3'-UMP <=> Uridine. 3'-UMP + H2O <=> Uridine + Orthophosphate (R01877, EC 3.1.3.6). Catalysed by 5'/3'-nucleotidase: F506_10875.
  Cyanate <=> Carbamate. Cyanate + H+ + HCO3- <=> CO2 + Carbamate (R03546, EC 4.2.1.104). Catalysed by cyanate lyase: F506_08520.
  Carbamate <=> Carbamoyl phosphate. ATP + Carbamate <=> ADP + Carbamoyl phosphate (R01395, EC 6.3.5.5). Catalysed by carbamoyl-phosphate synthase large subunit: carB; carbamoyl-phosphate synthase small subunit: F506_18890.
  Glutaminyl-tRNA <=> L-Glutamine. ATP + L-Glutamine + tRNA(Gln) <=> AMP + Diphosphate + Glutaminyl-tRNA (R03652, EC 6.1.1.18). Catalysed by glutaminyl-tRNA synthetase: F506_05665.
  2-Dehydro-3-deoxy-L-fuconate <=> L-Fuconate. L-Fuconate <=> 2-Dehydro-3-deoxy-L-fuconate + H2O (R03688, EC 4.2.1.68). Catalysed by L-fuconate dehydratase: F506_01415.
  Phylloquinone <=> Phylloquinol. Phylloquinone + NADH + H+ <=> Phylloquinol + NAD+ (R03816, EC 1.6.5.2). Catalysed by NAD(P)H dehydrogenase (quinone): F506_15570; NAD(P)H dehydrogenase (quinone): F506_07360, F506_08585; NAD(P)H dehydrogenase (quinone): F506_09915.
  Glutaminyl-tRNA <=> L-Glutamyl-tRNA(Gln). Glutaminyl-tRNA + L-Glutamate + Orthophosphate + ADP <=> L-Glutamyl-tRNA(Gln) + L-Glutamine + ATP + H2O (R03905, EC 6.3.5.7). Catalysed by aspartyl-tRNA(Asn)/glutamyl-tRNA(Gln) amidotransferase subunit A: F506_04400, F506_09525, F506_12110, F506_17525; aspartyl-tRNA(Asn)/glutamyl-tRNA(Gln) amidotransferase subunit B: gatB (F506_04395); aspartyl-tRNA(Asn)/glutamyl-tRNA(Gln) amidotransferase subunit C: F506_04405.
  3'-CMP <=> Cytidine. 3'-CMP + H2O <=> Cytidine + Orthophosphate (R02370, EC 3.1.3.6). Catalysed by 5'/3'-nucleotidase: F506_10875.
  Chloranil <=> Tetrachlorohydroquinone. Tetrachlorohydroquinone + NAD+ <=> Chloranil + NADH + H+ (R11585, EC 1.1.1.404). Catalysed by tetrachlorobenzoquinone reductase: F506_19590.
  3-Hydroxyisovaleryl-CoA <=> 3-Methylcrotonyl-CoA. 3-Hydroxyisovaleryl-CoA <=> 3-Methylcrotonyl-CoA + H2O (R04137, EC 4.2.1.17). Catalysed by enoyl-CoA hydratase: F506_01975.
  (2S,3S)-3-Hydroxy-2-methylbutanoyl-CoA <=> 2-Methylbut-2-enoyl-CoA. (2S,3S)-3-Hydroxy-2-methylbutanoyl-CoA <=> 2-Methylbut-2-enoyl-CoA + H2O (R04204, EC 4.2.1.17). Catalysed by enoyl-CoA hydratase: F506_01975.
  2-Methylbut-2-enoyl-CoA <=> (S)-2-Methylbutanoyl-CoA. (S)-2-Methylbutanoyl-CoA + Acceptor <=> 2-Methylbut-2-enoyl-CoA + Reduced acceptor (R03172, EC 1.3.8.7). Catalysed by acyl-CoA dehydrogenase: F506_16005.
  O-1-Alk-1-enyl-2-acyl-sn-glycero-3-phosphoethanolamine <=> 2-Acyl-1-(1-alkenyl)-sn-glycero-3-phosphate. O-1-Alk-1-enyl-2-acyl-sn-glycero-3-phosphoethanolamine + H2O <=> 2-Acyl-1-(1-alkenyl)-sn-glycero-3-phosphate + Ethanolamine (R07385, EC 3.1.4.4). Catalysed by phospholipase D1/2: F506_15575.
  3-(3-Hydroxyphenyl)propanoic acid <=> 3-(2,3-Dihydroxyphenyl)propanoate. 3-(3-Hydroxyphenyl)propanoic acid + Oxygen + NADH + H+ <=> 3-(2,3-Dihydroxyphenyl)propanoate + H2O + NAD+ (R06786, EC 1.14.13.127). Catalysed by 3-(3-hydroxy-phenyl)propionate hydroxylase: F506_11265.
  5-Hydroxyindoleacetaldehyde <=> 5-Hydroxyindoleacetate. 5-Hydroxyindoleacetaldehyde + NAD+ + H2O <=> 5-Hydroxyindoleacetate + H+ + NADH (R04903, EC 1.2.1.3). Catalysed by aldehyde dehydrogenase (NAD+): F506_12335, F506_16155, F506_21210.
  L-Selenocystathionine <=> Selenohomocysteine. L-Selenocystathionine + H2O <=> Selenohomocysteine + Ammonia + Pyruvate (R04941, EC 4.4.1.13). Catalysed by cysteine-S-conjugate beta-lyase: F506_10725.
  Selenohomocysteine <=> L-Selenomethionine. Selenohomocysteine + 5-Methyltetrahydropteroyltri-L-glutamate <=> L-Selenomethionine + Tetrahydropteroyltri-L-glutamate (R09365, EC 2.1.1.13, 2.1.1.14). Catalysed by 5-methyltetrahydrofolate--homocysteine methyltransferase: F506_03860; 5-methyltetrahydropteroyltriglutamate--homocysteine methyltransferase: F506_16345, F506_16490.
  L-Selenomethionine <=> Selenomethionyl-tRNA(Met). ATP + L-Selenomethionine + tRNA(Met) <=> AMP + Diphosphate + Selenomethionyl-tRNA(Met) (R04773, EC 6.1.1.10). Catalysed by methionyl-tRNA synthetase: F506_14980.
  Guanosine 3'-phosphate <=> Guanosine. Guanosine 3'-phosphate + H2O <=> Guanosine + Orthophosphate (R02148, EC 3.1.3.6). Catalysed by 5'/3'-nucleotidase: F506_10875.
  trans-3-Chloroacrylic acid <=> trans-3-Chloroallyl aldehyde. trans-3-Chloroallyl aldehyde + H2O <=> trans-3-Chloroacrylic acid + 2 H+ (R05237, EC 1.2.1.3). Catalysed by aldehyde dehydrogenase (NAD+): F506_12335, F506_16155, F506_21210.
  trans-3-Chloroallyl aldehyde <=> trans-3-Chloro-2-propene-1-ol. trans-3-Chloro-2-propene-1-ol + NAD+ <=> trans-3-Chloroallyl aldehyde + NADH + H+ (R05233, EC 1.1.1.1). Catalysed by S-(hydroxymethyl)glutathione dehydrogenase / alcohol dehydrogenase: F506_15950; alcohol dehydrogenase, propanol-preferring: F506_13000.
  cis-3-Chloroacrylic acid <=> cis-3-Chloroallyl aldehyde. cis-3-Chloroallyl aldehyde + H2O <=> cis-3-Chloroacrylic acid + 2 H+ (R05238, EC 1.2.1.3). Catalysed by aldehyde dehydrogenase (NAD+): F506_12335, F506_16155, F506_21210.
  cis-3-Chloroallyl aldehyde <=> cis-3-Chloro-2-propene-1-ol. cis-3-Chloro-2-propene-1-ol + NAD+ <=> cis-3-Chloroallyl aldehyde + NADH + H+ (R05234, EC 1.1.1.1). Catalysed by S-(hydroxymethyl)glutathione dehydrogenase / alcohol dehydrogenase: F506_15950; alcohol dehydrogenase, propanol-preferring: F506_13000.
  Chloroacetic acid <=> Chloroacetaldehyde. Chloroacetaldehyde + NAD+ + H2O <=> Chloroacetic acid + NADH + H+ (R05286, EC 1.2.1.3). Catalysed by aldehyde dehydrogenase (NAD+): F506_12335, F506_16155, F506_21210.
  Chloroacetic acid <=> Glycolate. Chloroacetic acid + H2O <=> Glycolate + Hydrochloric acid (R05287, EC 3.8.1.2). Catalysed by 2-haloacid dehalogenase: F506_16060.
  Adipyl-CoA <=> 5-Carboxy-2-pentenoyl-CoA. Adipyl-CoA + FAD <=> 5-Carboxy-2-pentenoyl-CoA + FADH2 (R06943, EC 1.3.99.-). Catalysed by acyl-CoA dehydrogenase: F506_01530.
  cis-2-Chloro-4-carboxymethylenebut-2-en-1,4-olide <=> 2-Chloromaleylacetate. cis-2-Chloro-4-carboxymethylenebut-2-en-1,4-olide + H2O <=> 2-Chloromaleylacetate (R05511, EC 3.1.1.45). Catalysed by carboxymethylenebutenolidase: F506_01115.
  Biuret <=> Urea-1-carboxylate. Biuret + H2O <=> Urea-1-carboxylate + Ammonia (R05563, EC 3.5.1.84). Catalysed by biuret amidohydrolase: F506_18710, F506_18720.
  D-Arabitol <=> D-Xylulose. D-Arabitol + NAD+ <=> D-Xylulose + NADH + H+ (R05604, EC 1.1.1.11). Catalysed by D-arabinitol 4-dehydrogenase: F506_01060.
  D-Galactarate <=> 5-Dehydro-4-deoxy-D-glucarate. D-Galactarate <=> 5-Dehydro-4-deoxy-D-glucarate + H2O (R05608, EC 4.2.1.42). Catalysed by galactarate dehydratase: garD (F506_09970).
  (R,R)-Tartaric acid <=> 2-Hydroxy-3-oxosuccinate. (R,R)-Tartaric acid + NAD+ <=> 2-Hydroxy-3-oxosuccinate + NADH + H+ (R06180, EC 1.1.1.93). Catalysed by tartrate dehydrogenase/decarboxylase / D-malate dehydrogenase: F506_17340.
  4-Fluoromuconolactone <=> 2-Maleylacetate. 4-Fluoromuconolactone + H2O <=> 2-Maleylacetate + Hydrofluoric acid (R08121, EC 3.1.1.45). Catalysed by carboxymethylenebutenolidase: F506_01115.
  2-Dehydro-3-deoxy-L-fuconate <=> 2,4-Diketo-3-deoxy-L-fuconate. 2-Dehydro-3-deoxy-L-fuconate + NAD+ <=> 2,4-Diketo-3-deoxy-L-fuconate + NADH + H+ (R10690, EC 1.1.1.434). Catalysed by 2-dehydro-3-deoxy-L-fuconate 4-dehydrogenase: F506_02015.
  L-Allothreonine <=> L-2-Amino-3-oxobutanoic acid. L-Allothreonine + NADP+ <=> L-2-Amino-3-oxobutanoic acid + NADPH + H+ (R10851, EC 1.1.1.381). Catalysed by 3-hydroxy acid dehydrogenase / malonic semialdehyde reductase: F506_21130.
  (S)-2-Aminobutanoate <=> 2-Oxobutanoate. (S)-2-Aminobutanoate + 2-Oxoglutarate <=> 2-Oxobutanoate + L-Glutamate (R10991, EC 2.6.1.42). Catalysed by branched-chain amino acid aminotransferase: F506_06630, F506_12495.
  (S)-2-Aminobutanoate <=> gamma-L-Glutamyl-L-2-aminobutyrate. ATP + L-Glutamate + (S)-2-Aminobutanoate <=> ADP + Orthophosphate + gamma-L-Glutamyl-L-2-aminobutyrate (R10993, EC 6.3.2.2). Catalysed by glutamate---cysteine ligase: F506_08205, F506_21805.
  gamma-L-Glutamyl-L-2-aminobutyrate <=> Ophthalmate. ATP + gamma-L-Glutamyl-L-2-aminobutyrate + Glycine <=> ADP + Orthophosphate + Ophthalmate (R10994, EC 6.3.2.3). Catalysed by glutathione synthase: F506_21800.
  Oxamate <=> Oxalate. Oxamate + H2O <=> Oxalate + Ammonia (R11617, EC 3.5.1.126). Catalysed by oxamate amidohydrolase: F506_05290.
  H. pylori KDO2-lipid IVA <=> Stearoyl-KDO2-lipid IVA. Octadecanoyl-[acyl-carrier protein] + H. pylori KDO2-lipid IVA <=> Stearoyl-KDO2-lipid IVA + Acyl-carrier protein (R12193, EC 2.3.1.-). Catalysed by Kdo2-lipid IVA lauroyltransferase/acyltransferase: F506_02950, F506_02955.
  Acyl-[acyl-carrier protein] <=> Acyl phosphate. Acyl-[acyl-carrier protein] + Orthophosphate <=> Acyl phosphate + Acyl-carrier protein (R12240, EC 2.3.1.274). Catalysed by phosphate acyltransferase: F506_09325.
  beta-L-Fucopyranose <=> L-Fucono-1,5-lactone. beta-L-Fucopyranose + NADP+ <=> L-Fucono-1,5-lactone + NADPH + H+ (R13105, EC 1.1.1.435). Catalysed by L-fucose dehydrogenase: F506_01420.
  2-Aminoethylphosphonate <=> Phosphonoacetaldehyde. 2-Aminoethylphosphonate + Oxygen + H2O <=> Phosphonoacetaldehyde + Ammonia + Hydrogen peroxide (R13389, EC 1.5.3.27). Catalysed by 2-(methylaminoethyl)phosphonate oxidase: F506_12360.
  Triuret <=> 1-Carboxybiuret. Triuret + H2O <=> 1-Carboxybiuret + Ammonia (R13636, EC 3.5.2.-). Catalysed by triuret hydrolase: F506_18720.
  Acyl-[acyl-carrier protein] + Malonyl-[acyl-carrier protein] <=> 3-Oxoacyl-[acyl-carrier protein] + CO2 + Acyl-carrier protein (R02768, EC 2.3.1.179, 2.3.1.41). Catalysed by 3-oxoacyl-[acyl-carrier-protein] synthase I: F506_17435; 3-oxoacyl-[acyl-carrier-protein] synthase II: F506_09350, F506_17450.

## Other genes on the map
  F506_12730: cbb3-type cytochrome c oxidase subunit I [K00404; EC 7.1.1.9]
  F506_12735: cbb3-type cytochrome c oxidase subunit II [K00405]
  F506_12745: cytochrome Cbb3 [K00406]
  F506_12740: cbb3-type cytochrome oxidase subunit CcoQ [K00407]
  F506_03640: ubiquinol-cytochrome [K00411; EC 7.1.1.8]
  F506_03645: cytochrome [K00412]
  F506_03650: cytochrome [K00413]
  F506_14865: membrane protein [K00424; EC 7.1.1.7]
  F506_08990: aminotransferase [K00507; EC 1.14.19.1]
  F506_03740: ATP synthase F0F1 subunit [K02108]
  F506_03750: ATP synthase subunit [K02109]
  F506_03745: ATP synthase F0F1 subunit [K02110]
  F506_03760: ATP F0F1 synthase subunit alpha [K02111; EC 7.1.2.2, 7.2.2.1]
  F506_03770: ATP synthase F0F1 subunit beta [K02112; EC 7.1.2.2, 7.2.2.1]
  F506_03755: ATP synthase F0F1 subunit delta [K02113]
  F506_03775: ATP synthase subunit epsilon [K02114]
  F506_03765: ATP F0F1 synthase subunit gamma [K02115]
  F506_03375: cytochrome [K02258]
  F506_03370: cytochrome oxidase subunit I [K02274; EC 7.1.1.9]
  F506_03365: cytochrome [K02275; EC 7.1.1.9]
  F506_03385: MFS transporter [K02276; EC 7.1.1.9]
  F506_13290: cytochrome o ubiquinol oxidase subunit III [K02299]
  F506_13285: cytochrome O ubiquinol oxidase [K02300]
  F506_01330: ADP-heptose--LPS heptosyltransferase [K02841; EC 2.4.99.23]
  F506_07380: O-antigen ligase [K02847; EC 2.4.99.26]
  F506_00495: cell division protein [K03587; EC 3.4.16.4]
  F506_00840: peptidoglycan transglycosylase [K03814; EC 2.4.99.28]
  F506_16735: pyridine nucleotide-disulfide oxidoreductase [K03885; EC 1.6.5.9]
  F506_03280: penicillin-binding protein [K05366; EC 2.4.99.28, 3.4.16.4]
  F506_18825: penicillin-binding protein [K05366; EC 2.4.99.28, 3.4.16.4]
  F506_11005: penicillin-binding protein [K05367; EC 2.4.99.28]
  F506_04425: penicillin-binding protein [K05515; EC 3.4.16.4]
  F506_02870: cytochrome C550 [K07258; EC 3.4.16.4]
  F506_18245: D-alanyl-D-alanine carboxypeptidase [K07259; EC 3.4.16.4, 3.4.21.-]
  F506_05955: cytochrome [K08738]
  F506_17275: cytochrome [K08738]
  F506_20875: cytochrome C' [K08738]
  F506_20935: N-acylglucosamine 2-epimerase [K29027; EC 5.3.1.7]
  F506_01425: L-fucose mutarotase [K29028; EC 5.1.3.29]

## Modules complete in this genome
  Valine/isoleucine biosynthesis, pyruvate => valine / 2-oxobutanoate => isoleucine (M00019)
  Serine biosynthesis, glycerate-3P => serine (M00020)
  Shikimate pathway, phosphoenolpyruvate + erythrose-4P => chorismate (M00022)
  Tryptophan biosynthesis, chorismate => tryptophan (M00023)
  Phenylalanine biosynthesis, chorismate => phenylpyruvate => phenylalanine (M00024)
  Tyrosine biosynthesis, chorismate => HPP => tyrosine (M00025)
  Riboflavin biosynthesis, plants and bacteria, GTP => riboflavin/FMN/FAD (M00125)
  Tetrahydrofolate biosynthesis, GTP => THF (M00126)
  Histidine biosynthesis, PRPP => histidine (M00026)
  Ornithine biosynthesis, glutamate => ornithine (M00028)
  De novo purine biosynthesis, PRPP + glutamine => IMP (M00048)
  Adenine ribonucleotide biosynthesis, IMP => ADP,ATP (M00049)
  Guanine ribonucleotide biosynthesis, IMP => GDP,GTP (M00050)
  Cytochrome c oxidase, cbb3-type (M00156)
  Deoxyribonucleotide biosynthesis, ADP/GDP/CDP/UDP => dATP/dGTP/dCTP/dUTP (M00053)
  beta-Oxidation, acyl-CoA synthesis (M00086)
  Glucuronate degradation, glucuronate => pyruvate + glyceraldehyde-3P (M00061)
  Cytochrome bd ubiquinol oxidase (M00153)
  Tyrosine degradation, tyrosine => homogentisate (M00044)
  NADH:quinone oxidoreductase, prokaryotes (M00144)
  Succinate dehydrogenase, prokaryotes (M00149)
  Citrate cycle, first carbon oxidation, oxaloacetate => 2-oxoglutarate (M00010)
  Citrate cycle, second carbon oxidation, 2-oxoglutarate => oxaloacetate (M00011)
  Glyoxylate cycle (M00012)
  PRPP biosynthesis, ribose-5P => PRPP (M00005)
  NAD biosynthesis, aspartate => quinolinate => NAD (M00115)
  Ubiquinone biosynthesis, prokaryotes, chorismate (+ polyprenyl-PP) => ubiquinol (M00117)
  Glutathione biosynthesis, glutamate => glutathione (M00118)
  Pantothenate biosynthesis, valine/L-aspartate => pantothenate (M00119)
  Pentose phosphate pathway, non-oxidative phase, fructose-6P => ribose-5P (M00007)
  Entner-Doudoroff pathway, glucose-6P => glyceraldehyde-3P + pyruvate (M00008)
  Citrate cycle (TCA cycle, Krebs cycle) (M00009)
  Proline biosynthesis, glutamate => proline (M00015)
  Threonine biosynthesis, aspartate => homoserine => threonine (M00018)
  Coenzyme A biosynthesis, pantothenate => CoA (M00120)
  Heme biosynthesis, plants and bacteria, glutamate => heme (M00121)
  Cobalamin biosynthesis, cobyrinate a,c-diamide => cobalamin (M00122)
  Cytochrome bc1 complex respiratory unit (M00151)
  Cytochrome c oxidase, prokaryotes (M00155)
  UDP-Glc biosynthesis, Glc => UDP-Glc (M00549)
  Galactonate degradation, De Ley-Doudoroff pathway, galactonate => glycerate-3P (M00552)
  Cytochrome o ubiquinol oxidase (M00417)
  Isoleucine biosynthesis, threonine => 2-oxobutanoate => isoleucine (M00570)
  F-type ATPase, prokaryotes and chloroplasts (M00157)
  Phosphate acetyltransferase-acetate kinase pathway, acetyl-CoA => acetate (M00579)
  Leucine biosynthesis, 2-oxoisovalerate => 2-oxoisocaproate (M00432)
  Fatty acid biosynthesis, initiation (M00082)
  Fatty acid biosynthesis, elongation (M00083)
  CAM (Crassulacean acid metabolism), dark (M00168)
  Pyruvate oxidation, pyruvate => acetyl-CoA (M00307)
  beta-Oxidation (M00087)
  Phosphatidylethanolamine (PE) biosynthesis, PA => PS => PE (M00093)
  Arginine biosynthesis, ornithine => arginine (M00844)
  dTDP-L-Rha biosynthesis, Glc-1P => dTDP-L-Rha (M00793)
  Lipoic acid biosynthesis, plants and bacteria, octanoyl-ACP => dihydrolipoyl-E2/H (M00881)
  Molybdenum cofactor biosynthesis, GTP => molybdenum cofactor (M00880)
  Pyrimidine deoxyribonucleotide biosynthesis, UDP => dTTP (M00938)
  Proline degradation, proline => glutamate (M00970)
  Guanine ribonucleotide degradation, GMP => Urate (M00959)
  UDP-GlcNAc biosynthesis, prokaryotes, Fru-6P => UDP-GlcNAc (M00909)
  Adenine ribonucleotide degradation, AMP => Urate (M00958)
  UDP-MurNAc biosynthesis, Fru-6P => UDP-MurNAc (M00995)
  GDP-L-Fuc biosynthesis, GDP-Man => GDP-L-Fuc (M01016)
  PreQ1 biosynthesis, GTP => 7-Aminomethyl-7-deazaguanine (M00988)
  UDP-MurNAc biosynthesis, anhMurNAc => UDP-MurNAc (M00996)
  Methylcitrate cycle (M00982)
  GDP-Man biosynthesis, Fru-6P => GDP-Man (M01000)
  GDP-D-Rha biosynthesis, GDP-Man => GDP-D-Rha (M01018)

## Related pathways
  Glycolysis / Gluconeogenesis; Citrate cycle (TCA cycle); Pentose phosphate pathway; Pentose and glucuronate interconversions; Fructose and mannose metabolism; Galactose metabolism; Ascorbate and aldarate metabolism; Fatty acid biosynthesis; Fatty acid degradation; Mycolic acid biosynthesis; Ubiquinone and other terpenoid-quinone biosynthesis; Oxidative phosphorylation; Arginine biosynthesis; Purine metabolism; Pyrimidine metabolism; Alanine, aspartate and glutamate metabolism; Glycine, serine and threonine metabolism; Monobactam biosynthesis; Cysteine and methionine metabolism; Valine, leucine and isoleucine degradation; Valine, leucine and isoleucine biosynthesis; Lysine biosynthesis; Lysine degradation; Penicillin and cephalosporin biosynthesis; Arginine and proline metabolism; Carbapenem biosynthesis; Histidine metabolism; Tyrosine metabolism; Phenylalanine metabolism; Chlorocyclohexane and chlorobenzene degradation; Benzoate degradation; Fluorobenzoate degradation; Tryptophan metabolism; Phenylalanine, tyrosine and tryptophan biosynthesis; Novobiocin biosynthesis; beta-Alanine metabolism; Taurine and hypotaurine metabolism; Phosphonate and phosphinate metabolism; Selenocompound metabolism; Cyanoamino acid metabolism; D-Amino acid metabolism; Glutathione metabolism; Starch and sucrose metabolism; Amino sugar and nucleotide sugar metabolism; Streptomycin biosynthesis; Polyketide sugar unit biosynthesis; Acarbose and validamycin biosynthesis; Lipopolysaccharide biosynthesis; Biosynthesis of various nucleotide sugars; Exopolysaccharide biosynthesis; Peptidoglycan biosynthesis; Teichoic acid biosynthesis; Glycerolipid metabolism; Inositol phosphate metabolism; Glycerophospholipid metabolism; Arabinogalactan biosynthesis - Mycobacterium; alpha-Linolenic acid metabolism; Pyruvate metabolism; Dioxin degradation; Xylene degradation; Toluene degradation; Chloroalkane and chloroalkene degradation; Naphthalene degradation; Aminobenzoate degradation; Glyoxylate and dicarboxylate metabolism; Nitrotoluene degradation; Propanoate metabolism; Styrene degradation; Butanoate metabolism; C5-Branched dibasic acid metabolism; One carbon pool by folate; Methane metabolism; Carbon fixation by Calvin cycle; Other carbon fixation pathways; Thiamine metabolism; Riboflavin metabolism; Vitamin B6 metabolism; Nicotinate and nicotinamide metabolism; Pantothenate and CoA biosynthesis; Biotin metabolism; Lipoic acid metabolism; Folate biosynthesis; Atrazine degradation; Porphyrin metabolism; Terpenoid backbone biosynthesis; Carotenoid biosynthesis; Pinene, camphor and geraniol degradation; Nitrogen metabolism; Sulfur metabolism; Caprolactam degradation; Steroid degradation; Biosynthesis of various plant secondary metabolites; Biosynthesis of unsaturated fatty acids
